A KEGG organism pathway
Organism: Myroides sp. JBRI-B21084 (Prokaryotes > Bacteria > Bacteroidota > Myroides)
Genes are placed on KEGG's reference pathway by orthology. The organism may not use every step.

Reactions:
di-trans,poly-cis-Undecaprenyl diphosphate => di-trans,poly-cis-Undecaprenyl phosphate. di-trans,poly-cis-Undecaprenyl diphosphate + H2O <=> di-trans,poly-cis-Undecaprenyl phosphate + Orthophosphate (R05627, EC 3.6.1.27). Catalysed by undecaprenyl-diphosphatase: P3875_03625; undecaprenyl-diphosphatase: P3875_10460.

The pathway described above: Teichoic acid biosynthesis - Myroides sp. JBRI-B21084
KEGG pathway mcla00552
Class: Metabolism > Glycan biosynthesis and metabolism
